Cardiolipin Biosynthesis CL(18:2(9Z,12Z)/20:4(5Z,8Z,11Z,14Z)/18:4(6Z,9Z,12Z,15Z)/20:4(5Z,8Z,11Z,14Z)) (SMP0658215)

Organism: Rattus norvegicus
Category: Metabolite Pathway / Metabolic

Summary
Cardiolipin (CL) is an important component of the inner mitochondrial membrane where it constitutes about 20% of the total lipid composition. It is essential for the optimal function of numerous enzymes that are involved in mitochondrial energy metabolism (Wikipedia). Cardiolipin biosynthesis occurs mainly in the mitochondria, but there also exists an alternative synthesis route for CDP-diacylglycerol that takes place in the endoplasmic reticulum. This second route may supplement this pathway. All membrane-localized enzymes are coloured dark green in the image. First, dihydroxyacetone phosphate (or glycerone phosphate) from glycolysis is used by the cytosolic enzyme glycerol-3-phosphate dehydrogenase [NAD(+)] to synthesize sn-glycerol 3-phosphate. Second, the mitochondrial outer membrane enzyme glycerol-3-phosphate acyltransferase esterifies an acyl-group to the sn-1 position of sn-glycerol 3-phosphate to form 1-acyl-sn-glycerol 3-phosphate (lysophosphatidic acid or LPA). Third, the enzyme 1-acyl-sn-glycerol-3-phosphate acyltransferase converts LPA into phosphatidic acid (PA or 1,2-diacyl-sn-glycerol 3-phosphate) by esterifying an acyl-group to the sn-2 position of the glycerol backbone. PA is then transferred to the inner mitochondrial membrane to continue cardiolipin synthesis. Fourth, magnesium-dependent phosphatidate cytidylyltransferase catalyzes the conversion of PA into CDP-diacylglycerol. Fifth, CDP-diacylglycerol--glycerol-3-phosphate 3-phosphatidyltransferase synthesizes phosphatidylglycerophosphate (PGP). Sixth, phosphatidylglycerophosphatase and protein-tyrosine phosphatase dephosphorylates PGP to form phosphatidylglycerol (PG). Last, cardiolipin synthase catalyzes the synthesis of cardiolipin by transferring a phosphatidyl group from a second CDP-diacylglycerol to PG. It requires a divalent metal cation cofactor.

References
PMID 15057822, PMID 22673903, PMID 15489334, PMID 15632090